A KEGG organism pathway
Organism: Psychrobacter sp. KFRI-CH2-11 (Prokaryotes > Bacteria > other Gammaproteobacteria > Psychrobacter)
Genes are placed on KEGG's reference pathway by orthology. The organism may not use every step.

Reactions:
- 3-Hydroxy-3-(4-methylpent-3-en-1-yl)glutaryl-CoA => 7-Methyl-3-oxo-6-octenoyl-CoA. 3-Hydroxy-3-(4-methylpent-3-en-1-yl)glutaryl-CoA <=> 7-Methyl-3-oxo-6-octenoyl-CoA + Acetate (R08090, EC 4.1.3.4). Catalysed by hydroxymethylglutaryl-CoA lyase: AADH33_11070.
- 7-Methyl-3-oxo-6-octenoyl-CoA => 5-Methylhex-4-enoyl-CoA. 7-Methyl-3-oxo-6-octenoyl-CoA + CoA <=> 5-Methylhex-4-enoyl-CoA + Acetyl-CoA (R08091, EC 2.3.1.16). Catalysed by acetyl-CoA acyltransferase: fadA (AADH33_01405).
- (2E)-5-Methylhexa-2,4-dienoyl-CoA => 3-Hydroxy-5-methylhex-4-enoyl-CoA. (2E)-5-Methylhexa-2,4-dienoyl-CoA + H2O <=> 3-Hydroxy-5-methylhex-4-enoyl-CoA (R08093, EC 4.2.1.17). Catalysed by 3-hydroxyacyl-CoA dehydrogenase / enoyl-CoA hydratase / 3-hydroxybutyryl-CoA epimerase: AADH33_08230; 3-hydroxyacyl-CoA dehydrogenase / enoyl-CoA hydratase / 3-hydroxybutyryl-CoA epimerase / enoyl-CoA isomerase: fadB (AADH33_01400).
- 3-Hydroxy-5-methylhex-4-enoyl-CoA => 5-Methyl-3-oxo-4-hexenoyl-CoA. 3-Hydroxy-5-methylhex-4-enoyl-CoA + NAD+ <=> 5-Methyl-3-oxo-4-hexenoyl-CoA + NADH + H+ (R08094, EC 1.1.1.35). Catalysed by 3-hydroxyacyl-CoA dehydrogenase / enoyl-CoA hydratase / 3-hydroxybutyryl-CoA epimerase: AADH33_08230; 3-hydroxyacyl-CoA dehydrogenase / enoyl-CoA hydratase / 3-hydroxybutyryl-CoA epimerase / enoyl-CoA isomerase: fadB.
- 5-Methyl-3-oxo-4-hexenoyl-CoA => 3-Methylcrotonyl-CoA. 5-Methyl-3-oxo-4-hexenoyl-CoA + CoA <=> 3-Methylcrotonyl-CoA + Acetyl-CoA (R08095, EC 2.3.1.16). Catalysed by acetyl-CoA acyltransferase: fadA.
- cis-2-Methyl-5-isopropylhexa-2,5-dienoyl-CoA => 3-Hydroxy-2,6-dimethyl-5-methylene-heptanoyl-CoA. cis-2-Methyl-5-isopropylhexa-2,5-dienoyl-CoA + H2O <=> 3-Hydroxy-2,6-dimethyl-5-methylene-heptanoyl-CoA (R06411, EC 4.2.1.17). Catalysed by 3-hydroxyacyl-CoA dehydrogenase / enoyl-CoA hydratase / 3-hydroxybutyryl-CoA epimerase: AADH33_08230; 3-hydroxyacyl-CoA dehydrogenase / enoyl-CoA hydratase / 3-hydroxybutyryl-CoA epimerase / enoyl-CoA isomerase: fadB.
- trans-2-Methyl-5-isopropylhexa-2,5-dienoyl-CoA => 3-Hydroxy-2,6-dimethyl-5-methylene-heptanoyl-CoA. trans-2-Methyl-5-isopropylhexa-2,5-dienoyl-CoA + H2O <=> 3-Hydroxy-2,6-dimethyl-5-methylene-heptanoyl-CoA (R06412, EC 4.2.1.17). Catalysed by 3-hydroxyacyl-CoA dehydrogenase / enoyl-CoA hydratase / 3-hydroxybutyryl-CoA epimerase: AADH33_08230; 3-hydroxyacyl-CoA dehydrogenase / enoyl-CoA hydratase / 3-hydroxybutyryl-CoA epimerase / enoyl-CoA isomerase: fadB.

The pathway described above: Pinene, camphor and geraniol degradation - Psychrobacter sp. KFRI-CH2-11
KEGG pathway psyk00907
Class: Metabolism > Metabolism of terpenoids and polyketides
